SRR9275062.asm1 (Gibbons-Lab/2021_microbiome_course_data): Amino acids and related molecules
Organism: an organism or community that the file does not name
11 reactions and 10 genes.
The model file names no subsystems; reactions are grouped by the subsystem or pathway that their identifiers have in BiGG, VMH, KEGG or MetaCyc, so a group may be only a fragment of its pathway.

reaction | equation | compartment | EC | gene rule | PMID
Dihydroxy acid dehydratase  2 3 dihydroxy 3 methylpentanoate | (R)-2,3-Dihydroxy-3-methylpentanoate → R 2 Oxo 3 methylpentanoate + H2O | cytosol | - | k141_163_93 | -
Isoleucine dehydrogenase | H2O + L-Isoleucine + NAD+ ⇌ R 2 Oxo 3 methylpentanoate + H+ + NADH + Ammonium | cytosol | 1.4.1.20, 1.4.1.9 | - | -
Imidazole glycerol 3 phosphate synthase | L-Glutamine + 5-[(5-phospho-1-deoxyribulos-1-ylamino)methylideneamino]-1-(5-phosphoribosyl)imidazole-4-carboxamide → 5-Amino-1-(5-Phospho-D-ribosyl)imidazole-4-carboxamide + D-erythro-1-(Imidazol-4-yl)glycerol 3-phosphate + L-Glutamate + H+ | cytosol | 2.4.2.-, 4.1.3.- | k141_70_10 or (k141_70_10 and k141_70_8) | -
Imidazoleglycerol phosphate dehydratase | D-erythro-1-(Imidazol-4-yl)glycerol 3-phosphate → H2O + 3-(Imidazol-4-yl)-2-oxopropyl phosphate | cytosol | 4.2.1.19 | k141_86_24 | -
Histidinol phosphate transaminase | L-Glutamate + 3-(Imidazol-4-yl)-2-oxopropyl phosphate ⇌ 2-Oxoglutarate + L-Histidinol phosphate | cytosol | 2.6.1.9 | k141_86_23 | -
Ornithine transaminase | 2-Oxoglutarate + L Ornithine → L-Glutamate 5-semialdehyde + L-Glutamate | cytosol | 2.6.1.13 | k141_96_19 | -
Ornithine transacetylase | N2-Acetyl-L-ornithine + L-Glutamate ⇌ N-Acetyl-L-glutamate + L Ornithine | cytosol | 2.3.1.35 | - | -
Imidazolonepropionase | 4-Imidazolone-5-propanoate + H2O → N-Formimidoyl-L-glutamate | cytosol | 3.5.2.7 | k141_56_93 | -
Phosphoribosyl AMP cyclohydrolase | H2O + 1-(5-Phosphoribosyl)-AMP → 1-(5-Phosphoribosyl)-5-[(5-phosphoribosylamino)methylideneamino]imidazole-4-carboxamide | cytosol | 3.5.4.19 | k141_70_11 | -
Tryptophanase  L cysteine | L-Cysteine + H2O → Hydrogen sulfide + Ammonium + Pyruvate | cytosol | 4.4.1.1, 4.4.1.28, 4.4.1.8 | k141_75_19 | -
2 keto 4 methylthiobutyrate transamination | 2-keto-4-methylthiobutyrate + L-Aspartate → L-Methionine + Oxaloacetate | cytosol | - | k141_0_30 | -